One subsystem of Burkholderia.gladioli_18_model (LanCong07/maize), a genome-scale metabolic model of Burkholderia gladioli: 3 reactions and 3 genes.
The model file names no subsystems; reactions are grouped by the subsystem or pathway that their identifiers have in BiGG, VMH, KEGG or MetaCyc, so a group may be only a fragment of its pathway.

reaction | equation | compartment | EC | gene rule | PMID
Amidase | Acetamide + H2O → Acetate + Ammonium | cytosol | 3.5.1.4 | bin1_SPAdes_re_assembly_contigs_fa_89 | -
Choline dehydrogenase | Choline + NAD+ → Betaine aldehyde + H+ + NADH | cytosol | 1.1.1.1 | bin1_SPAdes_re_assembly_contigs_fa_112 | -
G glutamyltransferase | L-Alanine + Reduced glutathione → Cys Gly + 5 L Glutamyl L alanine | cytosol | 2.3.2.2 | bin1_SPAdes_re_assembly_contigs_fa_146 | -

Subsystem: Other Amino Acid Metabolism